bin1 (pavan-kumar-s/community_modelling): D-galactosamine and N-acetyl-D-galactosamine degradation
Organism: an organism or community that the file does not name
5 reactions and 7 genes.

- H2O + N-Acetyl-D-glucosamine 6-phosphate => Acetate + D-Glucosamine phosphate in the cytosol. N-Acetyl-D-glucosamine-6-phosphate amidohydrolase (EC 3.5.1.25, 3.5.1.80), encoded by NODE_2_668994_670097 or NODE_3_460395_459265.
- H2O + N-Acetyl-D-galactosamine 6-phosphate <=> Acetate + D-Galactosamine 6-phosphate in the cytosol. N-Acetyl-D-galactosamine 6-phosphate amidohydrolase (EC 3.5.1.25, 3.5.1.80), encoded by NODE_2_668994_670097 or NODE_3_460395_459265.
- H2O + D-Galactosamine 6-phosphate => H+ + NH3 + D-Tagatose 6-phosphate in the cytosol. rxn11877 (EC 5.3.1.-), encoded by NODE_2_670407_671558.
- ATP + D-Tagatose 6-phosphate => H+ + ADP + D-Tagatose 1,6-biphosphate in the cytosol. ATP:D-tagatose-6-phosphate 1-phosphotransferase (EC 2.7.1.11), encoded by NODE_1_169353_170276 or NODE_35_35217_34258.
- D-Tagatose 1,6-biphosphate <=> Glycerone-phosphate + Glyceraldehyde3-phosphate in the cytosol. D-tagatose 1,6-bisphosphate D-glyceraldehyde-3-phosphate-lyase (glycerone-phosphate-forming) (EC 4.1.2.40), encoded by NODE_2_671574_672425 and NODE_2_665088_666362.